Path2Models BMID000000140605: Selenocompound metabolism
Organism: Legionella pneumophila (strain Paris)
6 reactions and 4 genes.
The model assigns no subsystems; reactions are grouped by the KEGG pathway of their KEGG reaction, so a group may be only a fragment of its pathway. Arrows are two-way because the pipeline did not curate directions.

1. Hydrogen selenide:NADP+ oxidoreductase, EC 1.8.1.2, 1.8.1.9
   2 H(+) + 3 H2O + 3 NADP(+) + hydrogen selenide <-> 5 H(+) + selenous acid + 3 NADPH  (intracellular)
   Genes: lpp1731

2. Selenomethionine:tRNAMet ligase (AMP-forming), EC 6.1.1.10
   diphosphate(3-) + AMP + Sem-tRNA(Met) <-> L-selenomethionine + ATP + tRNA(Met)  (intracellular)
   Genes: lpp2941

3. L-selenocysteine selenide-lyase (L-alanine-forming), EC 4.4.1.16
   H(+) + L-alanine zwitterion + an oxidized electron acceptor + hydrogen selenide <-> AH2 + L-selenocysteine zwitterion  (intracellular)
   Genes: lpp0655

4. Se-methyl-L-selenocysteine methaneselenol-lyase (deaminating; pyruvate-forming), EC 4.4.1.16
   H2O + Se-methyl-L-selenocysteine zwitterion <-> NH4(+) + pyruvate + methylselenol  (intracellular)
   Genes: lpp0655

5. methaneselenol:NADP+ oxidoreductase, EC 1.8.1.9
   2 H2O + 2 NADP(+) + methylselenol <-> 2 H(+) + Methylselenic acid + 2 NADPH  (intracellular)
   Genes: lpp1731

6. Selenocystathionine L-homocysteine-lyase (deaminating), EC 4.4.1.8
   2 H(+) + NH4(+) + pyruvate + selenohomocysteine <-> 2 H(+) + L-selenocystathionine + H2O  (intracellular)
   Genes: lpp0951